One subsystem of 23974 (SBRG/Pseudomonas_putida_GEMs), a genome-scale metabolic model of an organism or community that the file does not name: 11 reactions and 9 genes.
The model file names no subsystems; reactions are grouped by the subsystem or pathway that their identifiers have in BiGG, VMH, KEGG or MetaCyc, so a group may be only a fragment of its pathway.

- ATP + Lipid A Disaccharide dode and decanoyl → ADP + H+ + Lipid IV A pseudomonas 2 3 2 3 Bis beta hydroxydeca dodecayl D glucosaminyl 1 6 beta D glucosamine 1 4 bisphosphate in the cytosol. Tetraacyldisaccharide 4 kinase (EC 2.7.1.130), encoded by PP_1900.
- Dodecanoyl-ACP (n-C12:0ACP) + Lipid IV A pseudomonas 2 3 2 3 Bis beta hydroxydeca dodecayl D glucosaminyl 1 6 beta D glucosamine 1 4 bisphosphate → Acyl carrier protein + Lipid IV A with laurate in the cytosol. Endotoxin Synthesis lauroyl transferase kdo independent, encoded by PP_0063 or PP_1735.
- Dodecanoyl-ACP (n-C12:0ACP) + Lipid IV A with laurate → Acyl carrier protein + Lipid A without kdo in the cytosol. Endotoxin Synthesis myristoyl transferase 2 kdo independent, encoded by PP_0063 or PP_1735.
- CMP-3-deoxy-D-manno-octulosonate + Lipid IV A pseudomonas 2 3 2 3 Bis beta hydroxydeca dodecayl D glucosaminyl 1 6 beta D glucosamine 1 4 bisphosphate → CMP + H+ + KDO lipid IV A pseudomonas in the cytosol. 3 deoxy D manno octulosonic acid transferase, encoded by PP_4928.
- CMP-3-deoxy-D-manno-octulosonate + KDO lipid IV A pseudomonas → CMP + H+ + KDO 2 lipid IV A pseudomonas in the cytosol. 3 deoxy D manno octulosonic acid transferase, encoded by PP_4928.
- Dodecanoyl-ACP (n-C12:0ACP) + KDO 2 lipid IV A pseudomonas → Acyl carrier protein + KDO 2 lipid IV A kt with laurate in the cytosol. Endotoxin Synthesis lauroyl transferase, encoded by PP_1735 or PP_0063.
- Dodecanoyl-ACP (n-C12:0ACP) + KDO 2 lipid IV A kt with laurate → Acyl carrier protein + KDO 2 lipid A in the cytosol. Endotoxin Synthesis myristoyl transferase, encoded by PP_0063 or PP_1735.
- 2 2-Oxoglutarate + KDO 2 lipid A + 2 O2 → 2 CO2 + KDO 2 lipid A hydroxilated + 2 Succinate in the cytosol. Kdo 2 hexa acyl lipid A hydroxylase, encoded by PP_2423 or PP_4570. MetaNetX MNXR101078.
- ADP-L-glycero-D-manno-heptose + KDO 2 lipid A hydroxilated → ADP + H+ + Heptosyl kdo2 lipidA from pseudomonas in the cytosol. heptosyltransferase I LPS core synthesis, encoded by PP_0342.
- ADP-L-glycero-D-manno-heptose + Heptosyl kdo2 lipidA from pseudomonas → ADP + H+ + Heptosyl heptosyl kdo2 lipidA from pseudomonas in the cytosol. heptosyltransferase II LPS core synthesis, encoded by PP_0341.
- H2O + UDP 2 3 3 hydroxydode decanoyl glucosamine → 2 H+ + 2 3 3 hydroxydode decanoyl beta D glucosaminyl 1 phosphate + UMP in the cytosol. UDP sugar hydrolase pseudomonas specific, encoded by PP_2902.

Genes: PP_1735, PP_0063, PP_0342, PP_0341, PP_2423, PP_4570, PP_4928, PP_1900, PP_2902

Subsystem: Cell Envelope Biosynthesis, Lipid A Biosynthesis